A KEGG organism pathway
Organism: Chlamydia psittaci 01DC11 (Prokaryotes > Bacteria > Chlamydiota > Chlamydia)
Genes are placed on KEGG's reference pathway by orthology. The organism may not use every step.

Genes
- recJ (CPS0A_0209): single-stranded-DNA-specific exonuclease [K07462; EC 3.1.-.-]
- ssb (CPS0A_0451): single-strand binding family protein [K03111]
- recF (CPS0A_0490): recombination protein F [K03629]
- recO (CPS0A_0178): DNA repair protein RecO [K03584]
- recR (CPS0A_0531): recombination protein RecR [K06187]
- recA (CPS0A_1078): recombinase A [K03553]
- ruvA (CPS0A_0138): holliday junction DNA helicase [K03550]
- ruvB (CPS0A_0447): holliday junction DNA helicase [K03551; EC 5.6.2.4]
- ruvC (CPS0A_0137): Holliday junction resolvase [K01159; EC 3.1.21.10]
- recB (CPS0A_0009): exodeoxyribonuclease V subunit beta [K03582; EC 3.1.11.5]
- CPS0A_0010: putative exodeoxyribonuclease V subunit gamma [K03583; EC 3.1.11.5]
- CPS0A_0710: exodeoxyribonuclease V subunit alpha [K03581; EC 3.1.11.5]
- recD (CPS0A_1088): exodeoxyribonuclease V subunit alpha [K03581; EC 3.1.11.5]
- dnaE (CPS0A_0087): DNA polymerase III subunit alpha [K02337; EC 2.7.7.7]
- dnaN (CPS0A_0491): DNA polymerase III subunit beta [K02338; EC 2.7.7.7]
- dnaX (CPS0A_0370): DNA polymerase III subunits gamma and tau [K02343; EC 2.7.7.7]
- CPS0A_0557: DNA polymerase III subunit [K02343; EC 2.7.7.7]
- CPS0A_0454: DNA polymerase III subunit delta [K02340; EC 2.7.7.7]
- CPS0A_0101: DNA polymerase III subunit epsilon [K02342; EC 2.7.7.7]
- CPS0A_0422: DNA polymerase III subunit epsilon [K02342; EC 2.7.7.7]
- priA (CPS0A_0912): putative primosome assembly protein [K04066; EC 5.6.2.4]

Name of this pathway: Homologous recombination - Chlamydia psittaci 01DC11
KEGG pathway chs03440
Class: Genetic Information Processing > Replication and repair
